Model Exported from COBRA Toolbox (Chao-NNU/Pan-genome-sacle-metabolic-model-of-Aspergillus): Exchange and demand reactions
Organism: Aspergillus oryzae
287 reactions.

Boundary reactions, extracellular, leaves the system: (2-hydroxyphenyl)acetate; D-gluconate; glycine betaine; indole-3-acetate; inosine; trimethylamine; (9Z)-hexadecenoate; (9Z)-oleate; dodecanoate; palmitate; stearate; tetradecanoate; cerotate; S-adenosyl-4-methylthio-2-oxobutanoate; ergosterol ester; octanoate; neurosporaxanthin; D-mannose inositol phosphate 2; pseudouridine; 3-methyl-2-butenal; guaiacol; phytosphingosine(1+); putrescine; meso-butane-2,3-diol; 2-oxobutanoate; 2-phenylethanol; 3-hydroxybenzoate; 4-aminobutanoate; 4-aminobenzoate; ethyl acetate; N-acetyl-D-glucosamine; (R)-acetoin; (S)-acetoin; (R,R)-butane-2,3-diol; carbon dioxide; L-cystathionine dizwitterion; ent-kaurene; ethanolaminium(1+); ethylene glycol; ethanol; D-fructose; D-glucopyranuronate; D-glycerate; glycine zwitterion; gamma-oxalocrotonate; itaconate(2-); kynurenate; D-mannose; methanol; D-mannitol; nicotinate; propionate; (-)-quinate; D-ribitol; D-sorbitol; L-serine zwitterion; sulfite; L-sorbopyranose; alpha,alpha-trehalose; 2-(4-hydroxyphenyl)ethanol; vinylbenzene; 2-deoxy-D-ribose 5-phosphate; 2-dehydro-D-gluconate; carbamoyl phosphate(2-); alpha-D-glucose 6-phosphate(2-); diphosphate(3-); (6S)-5-formyltetrahydrofolate; N-acetyl-L-glutamate(2-); (1->3)-beta-D-glucan; xylan; 8-amino-7-oxononanoic acid zwitterion; adenine; adenosine; L-argininium; L-asparagine zwitterion; L-aspartate; cellulose; citrate(3-); CMP(2-); 2'-deoxyadenosine; 7,8-diaminononanoate cation; 2'-deoxyguanosine; 2'-deoxyuridine; FMN(3-); fumarate(2-); galactitol; L-glutamine zwitterion; glycolate(1-); guanosine; guanine; L-histidine zwitterion; hydroquinone; alpha-lactose; L-cysteate(1-); L-lysinium; L-ornithinium(1+); orotate; oxalate(2-); phosphonatoenolpyruvate; L-phenylalanine zwitterion; keto-phenylpyruvate; pyridoxaminium(1+); pyridoxine; pyruvate; riboflavin(1-); sphinganine(1+); sphingosine(1+); spermine(4+); succinate(2-); thymidine; thymine; L-tryptophan zwitterion; L-tyrosine zwitterion; UMP(2-); Uracil; uridine; 9H-xanthine; xanthosine; (S)-lactate; isocitric acid; (R)-lactate; arachidate; decanoate; (9Z)-myristoleate; lignocerate; biotinate; torulene; ergosterol; lanosterol; zymosterol ester; lanosterol ester; L-threitol; lycopene; fumiquinazoline D; folate(2-); tetrahydropteroyl di-L-glutamate; D-alanine zwitterion; D-aspartate zwitterion; 4-vinylguaiacol; oxaloacetate(2-); sphingomyelin 26; sphingomyelin 24; 8-Methoxykynurenate; benzene-1,2,4-triol; 2,3-dihydroxybenzoate; salicyl alcohol; 2-methylbutyl acetate; 2-methylbutan-1-ol; 3,4-dihydroxybenzoate; veratric acid.

Boundary reactions, extracellular, leaves the system: 3,4-dimethoxy cinnamic acid; (S)-3-methyl-2-oxopentanoate; 3-methylthiopropanal; 4-(1-hydroxyethyl)phenol; 5-amino-4-oxopentanoate; D-arabinitol; acetoacetate; acetaldehyde; acetamide; acetate; gamma-Amino-gamma-cyanobutanoate; alpha-D-galactosyl-(1->3)-1D-myo-inositol; agmatinium(2+); 2-oxoglutarate; L-alanine zwitterion; urea-1-carboxylate; S-adenosyl-L-methionine zwitterion; alpha-aminopropionitrile; arbutin; 3-beta-D-galactosyl-sn-glycerol; benzyl alcohol; benzaldehyde; Catechol; Chitin monomer; cholesterol ester; cholesterol; choline; dihydroxyacetone; N,N-dimethylethanolamine; N,N-dimethylglycine zwitterion; dTTP(4-); epimelibiose; D-erythrose; L-erythrulose; erythritol; formate; formamide; sn-glycero-3-phosphocholine; D-galactopyranose; D-glucosamine(1+); glycolaldehyde; L-glutamate; glyoxylate; Glycogen C6H10O5; glycerol; reduced glutathione; D-ribulose; isoamyl acetate; isoamylol; isobutyl acetate; isobutanol; indol-3-ylacetaldehyde; L-iditol; L-isoleucine zwitterion; myo-inositol; L-leucine zwitterion; maltotriose; melibiitol; N-methylethanolamine; methionol; (S)-methylmalonate semialdehyde; malonate semialdehyde; nitrite; nitrate; phenylacetaldehyde; 2-phenylacetamide; adenosine 3',5'-bismonophosphate(4-); cellobiose; (S)-3-hydroxyisobutyrate; ammonioacetaldehyde; tetrahydropteroyltri-L-glutamate(4-); phenylglyoxylate; Phenol; L-rhamnonate; D-ribose; L-rhamnose; N-ribosylnicotinamide; salicin; sarcosine zwitterion; geranylgeranyl diphosphate(3-); sucrose; succinicate semialdehyde(1-); thiamine(1+); L-threonine zwitterion; Urea; L-valine zwitterion; vanillate; veratryl alcohol; vinylcatechol; D-xylose; xylitol; D-xylulose; L-xylulose; zymosterol; (R)-mevalonate; (S)-malate; 2-phosphonato-D-glycerate(3-); O-phosphonato-L-serine; 3-phosphonato-D-glycerate(3-); GMP(2-); 6-phosphonatooxy-D-gluconate; alpha-D-glucosamine 6-phosphate; choline phosphate(1-); alpha-D-mannose 1-phosphate(2-); alpha-D-mannose 6-phosphate(2-); 14-demethyllanosterol; trans-4-coumarate(1-); L-methionine zwitterion; pyridoxal; beta-alanine zwitterion; NMN(-); L-homoserine zwitterion; L-cysteine zwitterion; (4-hydroxyphenyl)acetaldehyde; alpha-D-glucose 1-phosphate(2-); betaine aldehyde; L-proline zwitterion; hexanoate; butyrate; dTMP(2-).

Boundary reactions, cytosol, leaves the system: ash 1 g; biomass 1 gDCW; phosphatidate 1 g (monounsaturated); Phosphocholine 1 g (monounsaturated); phosphatidylethanolamine 1 g (monounsaturated); phospholipid 1 g; phosphoserine 1 g (monounsaturated); 1-phosphatidyl-1D-myo-inositol 1 gram (monounsaturated).

Boundary reactions, extracellular, both ways: ash 1 g; hydrogenphosphate; iron(2+); alpha-D-glucose; water; ammonium; dioxygen; sulfate; H+.